De Novo Triacylglycerol Biosynthesis TG(a-21:0/i-15:0/i-13:0) (SMP0038492, PW039396)

Organism: Homo sapiens
Category: Metabolic

Summary
A triglyceride (TG, triacylglycerol, TAG, or triacylglyceride) is an ester derived from glycerol and three fatty acids. Triglycerides are the main constituents of body fat in humans and other animals, as well as vegetable fat. They are also present in the blood to enable the bidirectional transference of adipose fat and blood glucose from the liver, and are a major component of human skin oils. (Wikipedia) De novo biosynthesis of triglycerides is also known as the phosphatidic acid pathway, and it is mainly associated with the liver and adipose tissue. All membrane-localized enzymes are coloured dark green in the image. First, dihydroxyacetone phosphate (or glycerone phosphate) from glycolysis is used by the cytosolic enzyme glycerol-3-phosphate dehydrogenase [NAD(+)] to synthesize sn-glycerol 3-phosphate. Second, the mitochondrial outer membrane enzyme glycerol-3-phosphate acyltransferase esterifies an acyl-group to the sn-1 position of sn-glycerol 3-phosphate to form 1-acyl-sn-glycerol 3-phosphate (lysophosphatidic acid or LPA). The next three steps are localized to the endoplasmic reticulum membrane. The enzyme 1-acyl-sn-glycerol-3-phosphate acyltransferase converts LPA into phosphatidic acid (1,2-diacyl-sn-glycerol 3-phosphate) by esterifying an acyl-group to the sn-2 position of the glycerol backbone. Next, magnesium-dependent phosphatidate phosphatase catalyzes the conversion of phosphatidic acid into diacylglycerol. Last, the enzyme diacylglycerol O-acyltransferase synthesizes triacylglycerol from diacylglycerol and a fatty acyl-CoA.

Reactions and transport
1. NADH + Dihydroxyacetone phosphate + Hydrogen Ion => NAD + Glycerol 3-phosphate; catalyst: Glycerol-3-phosphate dehydrogenase [NAD(+)], cytoplasmic (GPD1)
2. Anteisoheneicosanoyl-CoA + Glycerol 3-phosphate => Coenzyme A + LPA(a-21:0/0:0); catalyst: Glycerol-3-phosphate acyltransferase 1, mitochondrial (GPAM)
3. Isopentadecanoyl-CoA + LPA(a-21:0/0:0) => Coenzyme A + PA(a-21:0/i-15:0); catalyst: 1-acyl-sn-glycerol-3-phosphate acyltransferase alpha (AGPAT1)
4. PA(a-21:0/i-15:0) + Water => DG(a-21:0/i-15:0/0:0) + Phosphate; catalyst: Phosphatidate phosphatase LPIN1 (LPIN1)
5. Isotridecanoyl-CoA + DG(a-21:0/i-15:0/0:0) => Coenzyme A + TG(a-21:0/i-15:0/i-13:0); catalyst: Diacylglycerol O-acyltransferase 1 (DGAT1)

Linked pathways
Glycolysis via Dihydroxyacetone phosphate

Proteins
Glycerol-3-phosphate acyltransferase 1, mitochondrial (GPAM, Q9HCL2); Glycerol-3-phosphate dehydrogenase [NAD(+)], cytoplasmic (GPD1, P21695); 1-acyl-sn-glycerol-3-phosphate acyltransferase alpha (AGPAT1, Q99943); Diacylglycerol O-acyltransferase 1 (DGAT1, O75907); Phosphatidate phosphatase LPIN1 (LPIN1, Q14693)

Metabolites
Anteisoheneicosanoyl-CoA; Coenzyme A; DG(a-21:0/i-15:0/0:0); Dihydroxyacetone phosphate; Glycerol 3-phosphate; Hydrogen Ion; Isopentadecanoyl-CoA; Isotridecanoyl-CoA; LPA(a-21:0/0:0); NAD; NADH; PA(a-21:0/i-15:0); Phosphate; TG(a-21:0/i-15:0/i-13:0); Water

References
PMID 18238778, PMID 21873652, PMID 16214399, PMID 8944226, PMID 24549054, PMID 7772607, PMID 14702039, PMID 17974005